Vitamin B12 metabolism in Ochrobactrum anthropi ATCC 49188
Subsystem of AGORA 1.03 Ochrobactrum anthropi ATCC 49188, a genome-scale metabolic model of Ochrobactrum anthropi ATCC 49188. It holds 28 reactions and 24 genes.

1. Cobinamide adenyltransferase (CBIAT), EC 2.5.1.17
   ATP + Cobinamide + H+ ⇌ Adenosyl cobinamide + triphosphate(5-)  (cytosol)
   Genes: g.1468.peg.1004

2. adenosylcobinamide amidohydrolase (ADCOBASr)
   adenosyl-cobyric acid + 1-Aminopropan-2-ol ⇌ Adenosyl cobinamide + H2O  (cytosol)
   Genes: g.1468.peg.4413

3. Adenosyl cobinamide kinase (ADOCBIK), EC 2.7.1.156
   Adenosyl cobinamide + ATP → Adenosyl cobinamide phosphate + ADP + H+  (cytosol)
   Genes: g.1468.peg.1656

4. Adenosyl cobinamide phosphate guanyltransferase (ACBIPGT), EC 2.7.7.62
   Adenosyl cobinamide phosphate + GTP + H+ → Adenosine-GDP-cobinamide + Diphosphate  (cytosol)
   Genes: 439375.7.peg.1975

5. Adenosylcobalamin 5-phosphate synthase (ADOCBLS), EC 2.7.8.26
   Adenosine-GDP-cobinamide + N1-(alpha-D-ribosyl)-5,6-dimethylbenzimidazole → Adenosylcobalamin + GMP + H+  (cytosol)
   Genes: 439375.7.peg.2491

6. Adenosyl cobinamide kinase (GTP) (ADOCBIK2)
   Adenosyl cobinamide + GTP → Adenosyl cobinamide phosphate + GDP + H+  (cytosol)
   Genes: g.1468.peg.1656

7. cobaltochelatase (COCHL), EC 6.6.1.2
   ATP + Co2+ + H2O + Hydrogenobyrinate a,c diamide → ADP + Cob(II)yrinate a,c diamide + 3 H+ + phosphate  (cytosol)
   Genes: 439375.7.peg.1976 or 439375.7.peg.958 or 439375.7.peg.959

8. cob(II)yrinic acid a,c-diamide reductase (CYRDAR)
   2 Cob(II)yrinate a,c diamide + NADH → 2 Cob(I)yrinate a,c diamide + H+ + NAD+  (cytosol)
   Genes: 439375.7.peg.1056 or 439375.7.peg.1978

9. cob(I)yrinic acid a,c-diamide adenosyltransferase (CYRDAAT), EC 2.5.1.17
   ATP + Cob(I)yrinate a,c diamide + H+ → Adenosyl cobyrinate diamide + triphosphate(5-)  (cytosol)
   Genes: 439375.7.peg.1056 or 439375.7.peg.1978

10. adenosylcobyric acid synthase (glutamine-hydrolysing) (ADCYRS), EC 6.3.5.10
   Adenosyl cobyrinate diamide + 4 ATP + 4 L-glutamine + 4 H2O → adenosyl-cobyric acid + 4 ADP + 4 L-glutamate(1-) + 4 H+ + 4 phosphate  (cytosol)
   Genes: 439375.7.peg.1972

11. adenosylcobinamide-phosphate synthase (ADCPS1), EC 6.3.1.10
   adenosyl-cobyric acid + 1-Aminopropan-2-ol + ATP → Adenosyl cobinamide + ADP + H+ + phosphate  (cytosol)
   Genes: g.1468.peg.1905

12. adenosylcobinamide-phosphate synthase (ADCPS2), EC 6.3.1.10
   adenosyl-cobyric acid + D-1-Aminopropan-2-ol O-phosphate + ATP → Adenosyl cobinamide phosphate + ADP + H+ + phosphate  (cytosol)
   Genes: 439375.7.peg.1991

13. precorrin-2 C20-methyltransferase (CPC2MT), EC 2.1.1.151
   S-Adenosyl-L-methionine + cobalt-precorrin 2 → S-Adenosyl-L-homocysteine + cobalt-precorrin 3 + H+  (cytosol)
   Genes: g.1468.peg.1645

14. S adenosyl L methionine precorrin 1 C methyltransferase (P1CM)
   S-Adenosyl-L-methionine + Precorrin 1 ⇌ S-Adenosyl-L-homocysteine + dihydrosirohydrochlorin  (cytosol)
   Genes: g.1468.peg.1563 or g.1468.peg.1415

15. S adenosyl L methionine uroporphyrinogen III C methyltransferase (UPP3MT3)
   S-Adenosyl-L-methionine + Uroporphyrinogen III ⇌ S-Adenosyl-L-homocysteine + H+ + Precorrin 1  (cytosol)
   Genes: g.1468.peg.1415 or g.1468.peg.1563

16. precorrin-2 C20-methyltransferase (PC20M), EC 2.1.1.130
   S-Adenosyl-L-methionine + dihydrosirohydrochlorin → S-Adenosyl-L-homocysteine + H+ + Precorrin 3 A  (cytosol)
   Genes: g.1468.peg.1645

17. Cobalamin biosynthesis protein CobG (PRE3A)
   H+ + 0.5 O2 + Precorrin 3 A ⇌ Precorrin 3B  (cytosol)
   Genes: g.1468.peg.1297

18. precorrin-3B C17-methyltransferase (PC17M), EC 2.1.1.131
   S-Adenosyl-L-methionine + Precorrin 3B → S-Adenosyl-L-homocysteine + 3 H+ + Precorrin 4  (cytosol)
   Genes: g.1468.peg.1301

19. precorrin-4 C11-methyltransferase (PC11M), EC 2.1.1.133
   S-Adenosyl-L-methionine + Precorrin 4 → S-Adenosyl-L-homocysteine + H+ + Precorrin 5  (cytosol)
   Genes: g.1468.peg.1551

20. sirohydrochlorin dehydrogenase (NAD) (SHCHD2), EC 1.3.1.76
   dihydrosirohydrochlorin + NAD+ → H+ + NADH + sirohydrochlorin  (cytosol)
   Genes: unknown gene

21. sirohydrochlorin ferrochelatase (SHCHF), EC 4.99.1.4
   Fe2+ + sirohydrochlorin → 3 H+ + Siroheme  (cytosol)
   Genes: g.1468.peg.1415

22. precorrin-3B C17-methyltransferase (CPC3MT), EC 2.1.1.131
   S-Adenosyl-L-methionine + cobalt-precorrin 3 → S-Adenosyl-L-homocysteine + cobalt-precorrin 4  (cytosol)
   Genes: g.1468.peg.1301

23. precorrin-4 C11-methyltransferase (CPC4MT), EC 2.1.1.133
   S-Adenosyl-L-methionine + cobalt-precorrin 4 → S-Adenosyl-L-homocysteine + cobalt-precorrin 5 + H+  (cytosol)
   Genes: g.1468.peg.1551

24. precorrin-8X methylmutase (CPC8MM), EC 5.4.99.60
   cobalt-precorrin 8 ⇌ Cobyrinate  (cytosol)
   Genes: 439375.7.peg.1998

25. Oxygen Independent coproporphyrinogen-III oxidase (CPPPGO2), EC 1.3.98.3, 1.3.99.22
   2 S-Adenosyl-L-methionine + Coproporphyrinogen III → 2 CO2 + 2 5-Deoxyadenosine + 2 L-methionine + Protoporphyrinogen IX  (cytosol)
   Genes: g.1468.peg.1588

26. precorrin-8X methylmutase (PC8XM), EC 5.4.99.61
   H+ + Precorrin 8 → Hydrogenobyrinate  (cytosol)
   Genes: g.1468.peg.1578 or g.1468.peg.4123

27. alpha-ribazole 5-phosphate phosphatase (RZ5PP), EC 3.1.3.73
   N1-(5-Phospho-alpha-D-ribosyl)-5,6-dimethylbenzimidazole + H2O → phosphate + N1-(alpha-D-ribosyl)-5,6-dimethylbenzimidazole  (cytosol)
   Genes: unknown gene

28. threonine-phosphate decarboxylase (THRPD)
   H+ + L-Threonine O-3-phosphate → D-1-Aminopropan-2-ol O-phosphate + CO2  (cytosol)
   Genes: g.1468.peg.1812

Genes: 439375.7.peg.1975, g.1468.peg.4413, g.1468.peg.1905, 439375.7.peg.1991, 439375.7.peg.1972, g.1468.peg.1656, 439375.7.peg.2491, g.1468.peg.1004, 439375.7.peg.1976, 439375.7.peg.958, 439375.7.peg.959, g.1468.peg.1645, g.1468.peg.1301, g.1468.peg.1551, 439375.7.peg.1998, g.1468.peg.1588, 439375.7.peg.1056, 439375.7.peg.1978, g.1468.peg.1563, g.1468.peg.1415, g.1468.peg.1578, g.1468.peg.4123, g.1468.peg.1297, g.1468.peg.1812